Metabolic pathways - Croceibacter atlanticus (part 1 of 6)
KEGG pathway cat01100
Organism: Croceibacter atlanticus (Prokaryotes > Bacteria > Bacteroidota > Croceibacter)
Projected from a reference pathway through KEGG orthologs, so not all of it need apply to this organism.
Class: Pathway map

[Fatty acid biosynthesis, elongation (module M00083, complete in this genome)]
(1) Acetyl-[acyl-carrier protein] + Malonyl-[acyl-carrier protein] <=> Acetoacetyl-[acp]. Acetyl-[acyl-carrier protein] + Malonyl-[acyl-carrier protein] <=> Acetoacetyl-[acp] + CO2 + Acyl-carrier protein (R04355, EC 2.3.1.179, 2.3.1.41). Catalysed by 3-oxoacyl-[acyl-carrier-protein] synthase I: CA2559_03880, CA2559_03905; 3-oxoacyl-[acyl-carrier-protein] synthase II: CA2559_03145, CA2559_05400.
(2) Acetoacetyl-[acp] <=> (3R)-3-Hydroxybutanoyl-[acyl-carrier protein]. (3R)-3-Hydroxybutanoyl-[acyl-carrier protein] + NADP+ <=> Acetoacetyl-[acp] + NADPH + H+ (R04533, EC 1.1.1.100). Catalysed by 3-oxoacyl-[acyl-carrier protein] reductase: CA2559_03910, CA2559_07435, CA2559_08226, CA2559_11298.
(3) (3R)-3-Hydroxybutanoyl-[acyl-carrier protein] <=> But-2-enoyl-[acyl-carrier protein]. (3R)-3-Hydroxybutanoyl-[acyl-carrier protein] <=> But-2-enoyl-[acyl-carrier protein] + H2O (R04428, EC 4.2.1.59). Catalysed by 3-hydroxyacyl-[acyl-carrier-protein] dehydratase: CA2559_03840, CA2559_10898; UDP-3-O-[3-hydroxymyristoyl] N-acetylglucosamine deacetylase / 3-hydroxyacyl-[acyl-carrier-protein] dehydratase: CA2559_08166.
(4) But-2-enoyl-[acyl-carrier protein] <=> Butyryl-[acp]. Butyryl-[acp] + NAD+ <=> But-2-enoyl-[acyl-carrier protein] + NADH + H+ (R04429, EC 1.3.1.9). Catalysed by enoyl-[acyl-carrier protein] reductase I: CA2559_09468; enoyl-[acyl-carrier protein] reductase II: CA2559_00985. Alternatively: Butyryl-[acp] + NADP+ <=> But-2-enoyl-[acyl-carrier protein] + NADPH + H+ (R04430, EC 1.3.1.10, 1.3.1.104). Catalysed by enoyl-[acyl-carrier protein] reductase I: CA2559_09468; enoyl-[acyl-carrier protein] reductase III: CA2559_10903.
(5) Butyryl-[acp] + Malonyl-[acyl-carrier protein] <=> 3-Oxohexanoyl-[acp]. Butyryl-[acp] + Malonyl-[acyl-carrier protein] <=> 3-Oxohexanoyl-[acp] + CO2 + Acyl-carrier protein (R04952, EC 2.3.1.179, 2.3.1.41). Catalysed by 3-oxoacyl-[acyl-carrier-protein] synthase I: CA2559_03880, CA2559_03905; 3-oxoacyl-[acyl-carrier-protein] synthase II: CA2559_03145, CA2559_05400.
(6) 3-Oxohexanoyl-[acp] <=> (3R)-3-Hydroxyhexanoyl-[acyl-carrier protein]. (3R)-3-Hydroxyhexanoyl-[acyl-carrier protein] + NADP+ <=> 3-Oxohexanoyl-[acp] + NADPH + H+ (R04953, EC 1.1.1.100). Catalysed by 3-oxoacyl-[acyl-carrier protein] reductase: CA2559_03910, CA2559_07435, CA2559_08226, CA2559_11298.
(7) (3R)-3-Hydroxyhexanoyl-[acyl-carrier protein] <=> trans-Hex-2-enoyl-[acp]. (3R)-3-Hydroxyhexanoyl-[acyl-carrier protein] <=> trans-Hex-2-enoyl-[acp] + H2O (R04954, EC 4.2.1.59). Catalysed by 3-hydroxyacyl-[acyl-carrier-protein] dehydratase: CA2559_03840, CA2559_10898; UDP-3-O-[3-hydroxymyristoyl] N-acetylglucosamine deacetylase / 3-hydroxyacyl-[acyl-carrier-protein] dehydratase: CA2559_08166.
(8) trans-Hex-2-enoyl-[acp] <=> Hexanoyl-[acp]. Hexanoyl-[acp] + NAD+ <=> trans-Hex-2-enoyl-[acp] + NADH + H+ (R04955, EC 1.3.1.9). Catalysed by enoyl-[acyl-carrier protein] reductase I: CA2559_09468; enoyl-[acyl-carrier protein] reductase II: CA2559_00985. Alternatively: Hexanoyl-[acp] + NADP+ <=> trans-Hex-2-enoyl-[acp] + NADPH + H+ (R04956, EC 1.3.1.10, 1.3.1.104). Catalysed by enoyl-[acyl-carrier protein] reductase I: CA2559_09468; enoyl-[acyl-carrier protein] reductase III: CA2559_10903.
(9) Hexanoyl-[acp] + Malonyl-[acyl-carrier protein] <=> 3-Oxooctanoyl-[acp]. Hexanoyl-[acp] + Malonyl-[acyl-carrier protein] <=> 3-Oxooctanoyl-[acp] + CO2 + Acyl-carrier protein (R04957, EC 2.3.1.179, 2.3.1.41). Catalysed by 3-oxoacyl-[acyl-carrier-protein] synthase I: CA2559_03880, CA2559_03905; 3-oxoacyl-[acyl-carrier-protein] synthase II: CA2559_03145, CA2559_05400.
(10) 3-Oxooctanoyl-[acp] <=> (3R)-3-Hydroxyoctanoyl-[acyl-carrier protein]. (3R)-3-Hydroxyoctanoyl-[acyl-carrier protein] + NADP+ <=> 3-Oxooctanoyl-[acp] + NADPH + H+ (R04536, EC 1.1.1.100). Catalysed by 3-oxoacyl-[acyl-carrier protein] reductase: CA2559_03910, CA2559_07435, CA2559_08226, CA2559_11298.
(11) (3R)-3-Hydroxyoctanoyl-[acyl-carrier protein] <=> trans-Oct-2-enoyl-[acp]. (3R)-3-Hydroxyoctanoyl-[acyl-carrier protein] <=> trans-Oct-2-enoyl-[acp] + H2O (R04537, EC 4.2.1.59). Catalysed by 3-hydroxyacyl-[acyl-carrier-protein] dehydratase: CA2559_03840, CA2559_10898; UDP-3-O-[3-hydroxymyristoyl] N-acetylglucosamine deacetylase / 3-hydroxyacyl-[acyl-carrier-protein] dehydratase: CA2559_08166.
(12) trans-Oct-2-enoyl-[acp] <=> Octanoyl-[acp]. Octanoyl-[acp] + NAD+ <=> trans-Oct-2-enoyl-[acp] + NADH + H+ (R04958, EC 1.3.1.9). Catalysed by enoyl-[acyl-carrier protein] reductase I: CA2559_09468; enoyl-[acyl-carrier protein] reductase II: CA2559_00985. Alternatively: Octanoyl-[acp] + NADP+ <=> trans-Oct-2-enoyl-[acp] + NADPH + H+ (R04959, EC 1.3.1.10, 1.3.1.104). Catalysed by enoyl-[acyl-carrier protein] reductase I: CA2559_09468; enoyl-[acyl-carrier protein] reductase III: CA2559_10903.
(13) Octanoyl-[acp] + Malonyl-[acyl-carrier protein] <=> 3-Oxodecanoyl-[acp]. Octanoyl-[acp] + Malonyl-[acyl-carrier protein] <=> 3-Oxodecanoyl-[acp] + CO2 + Acyl-carrier protein (R04960, EC 2.3.1.179, 2.3.1.41). Catalysed by 3-oxoacyl-[acyl-carrier-protein] synthase I: CA2559_03880, CA2559_03905; 3-oxoacyl-[acyl-carrier-protein] synthase II: CA2559_03145, CA2559_05400.
(14) 3-Oxodecanoyl-[acp] <=> (3R)-3-Hydroxydecanoyl-[acyl-carrier protein]. (3R)-3-Hydroxydecanoyl-[acyl-carrier protein] + NADP+ <=> 3-Oxodecanoyl-[acp] + NADPH (R04534, EC 1.1.1.100). Catalysed by 3-oxoacyl-[acyl-carrier protein] reductase: CA2559_03910, CA2559_07435, CA2559_08226, CA2559_11298.
(15) (3R)-3-Hydroxydecanoyl-[acyl-carrier protein] <=> trans-Dec-2-enoyl-[acp]. (3R)-3-Hydroxydecanoyl-[acyl-carrier protein] <=> trans-Dec-2-enoyl-[acp] + H2O (R04535, EC 4.2.1.59). Catalysed by 3-hydroxyacyl-[acyl-carrier-protein] dehydratase: CA2559_03840, CA2559_10898; UDP-3-O-[3-hydroxymyristoyl] N-acetylglucosamine deacetylase / 3-hydroxyacyl-[acyl-carrier-protein] dehydratase: CA2559_08166.
(16) trans-Dec-2-enoyl-[acp] <=> Decanoyl-[acp]. Decanoyl-[acp] + NAD+ <=> trans-Dec-2-enoyl-[acp] + NADH + H+ (R04961, EC 1.3.1.9). Catalysed by enoyl-[acyl-carrier protein] reductase I: CA2559_09468; enoyl-[acyl-carrier protein] reductase II: CA2559_00985. Alternatively: Decanoyl-[acp] + NADP+ <=> trans-Dec-2-enoyl-[acp] + NADPH + H+ (R04962, EC 1.3.1.10, 1.3.1.104). Catalysed by enoyl-[acyl-carrier protein] reductase I: CA2559_09468; enoyl-[acyl-carrier protein] reductase III: CA2559_10903.
(17) Decanoyl-[acp] + Malonyl-[acyl-carrier protein] <=> 3-Oxododecanoyl-[acp]. Decanoyl-[acp] + Malonyl-[acyl-carrier protein] <=> 3-Oxododecanoyl-[acp] + CO2 + Acyl-carrier protein (R04963, EC 2.3.1.179, 2.3.1.41). Catalysed by 3-oxoacyl-[acyl-carrier-protein] synthase I: CA2559_03880, CA2559_03905; 3-oxoacyl-[acyl-carrier-protein] synthase II: CA2559_03145, CA2559_05400.
(18) 3-Oxododecanoyl-[acp] <=> (3R)-3-Hydroxydodecanoyl-[acyl-carrier protein]. (3R)-3-Hydroxydodecanoyl-[acyl-carrier protein] + NADP+ <=> 3-Oxododecanoyl-[acp] + NADPH + H+ (R04964, EC 1.1.1.100). Catalysed by 3-oxoacyl-[acyl-carrier protein] reductase: CA2559_03910, CA2559_07435, CA2559_08226, CA2559_11298.
(19) (3R)-3-Hydroxydodecanoyl-[acyl-carrier protein] <=> trans-Dodec-2-enoyl-[acp]. (3R)-3-Hydroxydodecanoyl-[acyl-carrier protein] <=> trans-Dodec-2-enoyl-[acp] + H2O (R04965, EC 4.2.1.59). Catalysed by 3-hydroxyacyl-[acyl-carrier-protein] dehydratase: CA2559_03840, CA2559_10898; UDP-3-O-[3-hydroxymyristoyl] N-acetylglucosamine deacetylase / 3-hydroxyacyl-[acyl-carrier-protein] dehydratase: CA2559_08166.
(20) trans-Dodec-2-enoyl-[acp] <=> Dodecanoyl-[acyl-carrier protein]. Dodecanoyl-[acyl-carrier protein] + NAD+ <=> trans-Dodec-2-enoyl-[acp] + NADH + H+ (R04724, EC 1.3.1.9). Catalysed by enoyl-[acyl-carrier protein] reductase I: CA2559_09468; enoyl-[acyl-carrier protein] reductase II: CA2559_00985. Alternatively: Dodecanoyl-[acyl-carrier protein] + NADP+ <=> trans-Dodec-2-enoyl-[acp] + NADPH + H+ (R04725, EC 1.3.1.10, 1.3.1.104). Catalysed by enoyl-[acyl-carrier protein] reductase I: CA2559_09468; enoyl-[acyl-carrier protein] reductase III: CA2559_10903.
(21) Dodecanoyl-[acyl-carrier protein] + Malonyl-[acyl-carrier protein] <=> 3-Oxotetradecanoyl-[acp]. Dodecanoyl-[acyl-carrier protein] + Malonyl-[acyl-carrier protein] <=> 3-Oxotetradecanoyl-[acp] + CO2 + Acyl-carrier protein (R04726, EC 2.3.1.179, 2.3.1.41). Catalysed by 3-oxoacyl-[acyl-carrier-protein] synthase I: CA2559_03880, CA2559_03905; 3-oxoacyl-[acyl-carrier-protein] synthase II: CA2559_03145, CA2559_05400.
(22) 3-Oxotetradecanoyl-[acp] <=> (3R)-3-Hydroxytetradecanoyl-[acyl-carrier protein]. (3R)-3-Hydroxytetradecanoyl-[acyl-carrier protein] + NADP+ <=> 3-Oxotetradecanoyl-[acp] + NADPH + H+ (R04566, EC 1.1.1.100). Catalysed by 3-oxoacyl-[acyl-carrier protein] reductase: CA2559_03910, CA2559_07435, CA2559_08226, CA2559_11298.
(23) (3R)-3-Hydroxytetradecanoyl-[acyl-carrier protein] <=> trans-Tetradec-2-enoyl-[acp]. (3R)-3-Hydroxytetradecanoyl-[acyl-carrier protein] <=> trans-Tetradec-2-enoyl-[acp] + H2O (R04568, EC 4.2.1.59). Catalysed by 3-hydroxyacyl-[acyl-carrier-protein] dehydratase: CA2559_03840, CA2559_10898; UDP-3-O-[3-hydroxymyristoyl] N-acetylglucosamine deacetylase / 3-hydroxyacyl-[acyl-carrier-protein] dehydratase: CA2559_08166.
(24) trans-Tetradec-2-enoyl-[acp] <=> Tetradecanoyl-[acp]. Tetradecanoyl-[acp] + NAD+ <=> trans-Tetradec-2-enoyl-[acp] + NADH + H+ (R04966, EC 1.3.1.9). Catalysed by enoyl-[acyl-carrier protein] reductase I: CA2559_09468; enoyl-[acyl-carrier protein] reductase II: CA2559_00985. Alternatively: Tetradecanoyl-[acp] + NADP+ <=> trans-Tetradec-2-enoyl-[acp] + NADPH + H+ (R04967, EC 1.3.1.10, 1.3.1.104). Catalysed by enoyl-[acyl-carrier protein] reductase I: CA2559_09468; enoyl-[acyl-carrier protein] reductase III: CA2559_10903.
(25) Tetradecanoyl-[acp] + Malonyl-[acyl-carrier protein] <=> 3-Oxohexadecanoyl-[acp]. Tetradecanoyl-[acp] + Malonyl-[acyl-carrier protein] <=> 3-Oxohexadecanoyl-[acp] + CO2 + Acyl-carrier protein (R04968, EC 2.3.1.179, 2.3.1.41). Catalysed by 3-oxoacyl-[acyl-carrier-protein] synthase I: CA2559_03880, CA2559_03905; 3-oxoacyl-[acyl-carrier-protein] synthase II: CA2559_03145, CA2559_05400.
(26) 3-Oxohexadecanoyl-[acp] <=> (3R)-3-Hydroxypalmitoyl-[acyl-carrier protein]. (3R)-3-Hydroxypalmitoyl-[acyl-carrier protein] + NADP+ <=> 3-Oxohexadecanoyl-[acp] + NADPH + H+ (R04543, EC 1.1.1.100). Catalysed by 3-oxoacyl-[acyl-carrier protein] reductase: CA2559_03910, CA2559_07435, CA2559_08226, CA2559_11298.
(27) (3R)-3-Hydroxypalmitoyl-[acyl-carrier protein] <=> trans-Hexadec-2-enoyl-[acp]. (3R)-3-Hydroxypalmitoyl-[acyl-carrier protein] <=> trans-Hexadec-2-enoyl-[acp] + H2O (R04544, EC 4.2.1.59). Catalysed by 3-hydroxyacyl-[acyl-carrier-protein] dehydratase: CA2559_03840, CA2559_10898; UDP-3-O-[3-hydroxymyristoyl] N-acetylglucosamine deacetylase / 3-hydroxyacyl-[acyl-carrier-protein] dehydratase: CA2559_08166.
(28) trans-Hexadec-2-enoyl-[acp] <=> Hexadecanoyl-[acp]. Hexadecanoyl-[acp] + NAD+ <=> trans-Hexadec-2-enoyl-[acp] + NADH + H+ (R04969, EC 1.3.1.9). Catalysed by enoyl-[acyl-carrier protein] reductase I: CA2559_09468; enoyl-[acyl-carrier protein] reductase II: CA2559_00985. Alternatively: Hexadecanoyl-[acp] + NADP+ <=> trans-Hexadec-2-enoyl-[acp] + NADPH + H+ (R04970, EC 1.3.1.10, 1.3.1.104). Catalysed by enoyl-[acyl-carrier protein] reductase I: CA2559_09468; enoyl-[acyl-carrier protein] reductase III: CA2559_10903.

[Citrate cycle (TCA cycle, Krebs cycle) (module M00009, complete in this genome)]
(1) Acetyl-CoA + Oxaloacetate <=> Citrate. Citrate + CoA <=> Acetyl-CoA + H2O + Oxaloacetate (R00351, EC 2.3.3.1). Catalysed by citrate synthase: CA2559_05880.
(2) Citrate <=> Isocitrate. Citrate <=> cis-Aconitate + H2O (R01325, EC 4.2.1.3). Catalysed by aconitate hydratase: CA2559_00945. Then: Isocitrate <=> cis-Aconitate + H2O (R01900, EC 4.2.1.3). Catalysed by aconitate hydratase: CA2559_00945. Alternatively: Citrate <=> Isocitrate (R01324, EC 4.2.1.3). Catalysed by aconitate hydratase: CA2559_00945.
(3) Isocitrate <=> 2-Oxoglutarate. Isocitrate + NADP+ <=> Oxalosuccinate + NADPH + H+ (R01899, EC 1.1.1.42). Catalysed by isocitrate dehydrogenase: CA2559_06770. Then: Oxalosuccinate <=> 2-Oxoglutarate + CO2 (R00268, EC 1.1.1.42). Catalysed by isocitrate dehydrogenase: CA2559_06770. Alternatively: Isocitrate + NADP+ <=> 2-Oxoglutarate + CO2 + NADPH + H+ (R00267, EC 1.1.1.42). Catalysed by isocitrate dehydrogenase: CA2559_06770.
(4) 2-Oxoglutarate + Enzyme N6-(lipoyl)lysine => [Dihydrolipoyllysine-residue succinyltransferase] S-succinyldihydrolipoyllysine. 2-Oxoglutarate + Thiamin diphosphate <=> 3-Carboxy-1-hydroxypropyl-ThPP + CO2 (R00621, EC 1.2.4.2). Catalysed by 2-oxoglutarate dehydrogenase E1 component: CA2559_02000. Then: 3-Carboxy-1-hydroxypropyl-ThPP + Enzyme N6-(lipoyl)lysine <=> [Dihydrolipoyllysine-residue succinyltransferase] S-succinyldihydrolipoyllysine + Thiamin diphosphate (R03316, EC 1.2.4.2). Catalysed by 2-oxoglutarate dehydrogenase E1 component: CA2559_02000. Alternatively: 2-Oxoglutarate + Enzyme N6-(lipoyl)lysine <=> [Dihydrolipoyllysine-residue succinyltransferase] S-succinyldihydrolipoyllysine + CO2 (R01700, EC 1.2.4.2). Catalysed by 2-oxoglutarate dehydrogenase E1 component: CA2559_02000.
(5) [Dihydrolipoyllysine-residue succinyltransferase] S-succinyldihydrolipoyllysine => Succinyl-CoA + Enzyme N6-(dihydrolipoyl)lysine. Succinyl-CoA + Enzyme N6-(dihydrolipoyl)lysine <=> CoA + [Dihydrolipoyllysine-residue succinyltransferase] S-succinyldihydrolipoyllysine (R02570, EC 2.3.1.61). Catalysed by 2-oxoglutarate dehydrogenase E2 component (dihydrolipoamide succinyltransferase): CA2559_02005, CA2559_05240, CA2559_07590.
(6) Enzyme N6-(dihydrolipoyl)lysine <=> Enzyme N6-(lipoyl)lysine. Enzyme N6-(dihydrolipoyl)lysine + NAD+ <=> Enzyme N6-(lipoyl)lysine + NADH + H+ (R07618, EC 1.8.1.4). Catalysed by dihydrolipoyl dehydrogenase: CA2559_06220, CA2559_12463.
(7) Succinyl-CoA <=> Succinate. ATP + Succinate + CoA <=> ADP + Orthophosphate + Succinyl-CoA (R00405, EC 6.2.1.5). Catalysed by succinyl-CoA synthetase alpha subunit: CA2559_08196; succinyl-CoA synthetase beta subunit: CA2559_08536.
(8) Succinate <=> Fumarate. Quinone + Succinate <=> Hydroquinone + Fumarate (R02164, EC 1.3.5.1). Catalysed by succinate dehydrogenase flavoprotein subunit: CA2559_04695; succinate dehydrogenase iron-sulfur subunit: CA2559_04690; succinate dehydrogenase cytochrome b subunit: CA2559_04700.
(9) Fumarate <=> (S)-Malate. (S)-Malate <=> Fumarate + H2O (R01082, EC 4.2.1.2). Catalysed by fumarate hydratase, class II: CA2559_09838.
(10) (S)-Malate <=> Oxaloacetate. (S)-Malate + NAD+ <=> Oxaloacetate + NADH + H+ (R00342, EC 1.1.1.37). Catalysed by malate dehydrogenase: CA2559_08746.

[De novo purine biosynthesis, PRPP + glutamine => IMP (module M00048, complete in this genome)]
(1) 5-Phospho-alpha-D-ribose 1-diphosphate + L-Glutamine <=> 5-Phosphoribosylamine. 5-Phosphoribosylamine + Diphosphate + L-Glutamate <=> L-Glutamine + 5-Phospho-alpha-D-ribose 1-diphosphate + H2O (R01072, EC 2.4.2.14). Catalysed by amidophosphoribosyltransferase: CA2559_03170.
(2) 5-Phosphoribosylamine <=> 5'-Phosphoribosylglycinamide. ATP + 5-Phosphoribosylamine + Glycine <=> ADP + Orthophosphate + 5'-Phosphoribosylglycinamide (R04144, EC 6.3.4.13). Catalysed by phosphoribosylamine---glycine ligase: CA2559_02975.
(3) 5'-Phosphoribosylglycinamide <=> 5'-Phosphoribosyl-N-formylglycinamide. 10-Formyltetrahydrofolate + 5'-Phosphoribosylglycinamide <=> Tetrahydrofolate + 5'-Phosphoribosyl-N-formylglycinamide (R04325, EC 2.1.2.2). Catalysed by phosphoribosylglycinamide formyltransferase 1: CA2559_03155.
(4) 5'-Phosphoribosyl-N-formylglycinamide <=> 2-(Formamido)-N1-(5'-phosphoribosyl)acetamidine. ATP + 5'-Phosphoribosyl-N-formylglycinamide + L-Glutamine + H2O <=> ADP + Orthophosphate + 2-(Formamido)-N1-(5'-phosphoribosyl)acetamidine + L-Glutamate (R04463, EC 6.3.5.3). Catalysed by phosphoribosylformylglycinamidine synthase: CA2559_06195.
(5) 2-(Formamido)-N1-(5'-phosphoribosyl)acetamidine <=> Aminoimidazole ribotide. ATP + 2-(Formamido)-N1-(5'-phosphoribosyl)acetamidine <=> ADP + Orthophosphate + Aminoimidazole ribotide (R04208, EC 6.3.3.1). Catalysed by phosphoribosylformylglycinamidine cyclo-ligase: CA2559_13623.
(6) Aminoimidazole ribotide <=> 5-Carboxyamino-1-(5-phospho-D-ribosyl)imidazole. ATP + Aminoimidazole ribotide + HCO3- <=> ADP + Orthophosphate + 5-Carboxyamino-1-(5-phospho-D-ribosyl)imidazole (R07404, EC 6.3.4.18). Catalysed by 5-(carboxyamino)imidazole ribonucleotide synthase: CA2559_05565.
(7) 5-Carboxyamino-1-(5-phospho-D-ribosyl)imidazole <=> 1-(5-Phospho-D-ribosyl)-5-amino-4-imidazolecarboxylate (R07405, EC 5.4.99.18). Catalysed by 5-(carboxyamino)imidazole ribonucleotide mutase: CA2559_05560.
(8) 1-(5-Phospho-D-ribosyl)-5-amino-4-imidazolecarboxylate <=> 1-(5'-Phosphoribosyl)-5-amino-4-(N-succinocarboxamide)-imidazole. ATP + 1-(5-Phospho-D-ribosyl)-5-amino-4-imidazolecarboxylate + L-Aspartate <=> ADP + Orthophosphate + 1-(5'-Phosphoribosyl)-5-amino-4-(N-succinocarboxamide)-imidazole (R04591, EC 6.3.2.6). Catalysed by phosphoribosylaminoimidazole-succinocarboxamide synthase: CA2559_08386.
(9) 1-(5'-Phosphoribosyl)-5-amino-4-(N-succinocarboxamide)-imidazole <=> 1-(5'-Phosphoribosyl)-5-amino-4-imidazolecarboxamide. 1-(5'-Phosphoribosyl)-5-amino-4-(N-succinocarboxamide)-imidazole <=> Fumarate + 1-(5'-Phosphoribosyl)-5-amino-4-imidazolecarboxamide (R04559, EC 4.3.2.2). Catalysed by adenylosuccinate lyase: CA2559_06215.
(10) 1-(5'-Phosphoribosyl)-5-amino-4-imidazolecarboxamide <=> 1-(5'-Phosphoribosyl)-5-formamido-4-imidazolecarboxamide. 10-Formyltetrahydrofolate + 1-(5'-Phosphoribosyl)-5-amino-4-imidazolecarboxamide <=> Tetrahydrofolate + 1-(5'-Phosphoribosyl)-5-formamido-4-imidazolecarboxamide (R04560, EC 2.1.2.3). Catalysed by phosphoribosylaminoimidazolecarboxamide formyltransferase / IMP cyclohydrolase: CA2559_00560.
(11) 1-(5'-Phosphoribosyl)-5-formamido-4-imidazolecarboxamide <=> IMP. IMP + H2O <=> 1-(5'-Phosphoribosyl)-5-formamido-4-imidazolecarboxamide (R01127, EC 3.5.4.10). Catalysed by phosphoribosylaminoimidazolecarboxamide formyltransferase / IMP cyclohydrolase: CA2559_00560.

[Histidine biosynthesis, PRPP => histidine (module M00026, complete in this genome)]
(1) 5-Phospho-alpha-D-ribose 1-diphosphate <=> 1-(5-Phospho-D-ribosyl)-ATP. 1-(5-Phospho-D-ribosyl)-ATP + Diphosphate <=> ATP + 5-Phospho-alpha-D-ribose 1-diphosphate (R01071, EC 2.4.2.17). Catalysed by ATP phosphoribosyltransferase: CA2559_09016.
(2) 1-(5-Phospho-D-ribosyl)-ATP <=> Phosphoribosyl-AMP. 1-(5-Phospho-D-ribosyl)-ATP + H2O <=> Phosphoribosyl-AMP + Diphosphate (R04035, EC 3.6.1.31). Catalysed by phosphoribosyl-AMP cyclohydrolase / phosphoribosyl-ATP pyrophosphohydrolase: CA2559_08976.
(3) Phosphoribosyl-AMP <=> 5-(5-Phospho-D-ribosylaminoformimino)-1-(5-phosphoribosyl)-imidazole-4-carboxamide. Phosphoribosyl-AMP + H2O <=> 5-(5-Phospho-D-ribosylaminoformimino)-1-(5-phosphoribosyl)-imidazole-4-carboxamide (R04037, EC 3.5.4.19). Catalysed by phosphoribosyl-AMP cyclohydrolase / phosphoribosyl-ATP pyrophosphohydrolase: CA2559_08976.
(4) 5-(5-Phospho-D-ribosylaminoformimino)-1-(5-phosphoribosyl)-imidazole-4-carboxamide <=> N-(5'-Phospho-D-1'-ribulosylformimino)-5-amino-1-(5''-phospho-D-ribosyl)-4-imidazolecarboxamide (R04640, EC 5.3.1.16). Catalysed by phosphoribosylformimino-5-aminoimidazole carboxamide ribotide isomerase: CA2559_08986.
(5) N-(5'-Phospho-D-1'-ribulosylformimino)-5-amino-1-(5''-phospho-D-ribosyl)-4-imidazolecarboxamide <=> D-erythro-1-(Imidazol-4-yl)glycerol 3-phosphate. N-(5'-Phospho-D-1'-ribulosylformimino)-5-amino-1-(5''-phospho-D-ribosyl)-4-imidazolecarboxamide + L-Glutamine <=> D-erythro-1-(Imidazol-4-yl)glycerol 3-phosphate + 1-(5'-Phosphoribosyl)-5-amino-4-imidazolecarboxamide + L-Glutamate (R04558, EC 4.3.2.10). Catalysed by imidazole glycerol-phosphate synthase subunit HisF: CA2559_08981; imidazole glycerol-phosphate synthase subunit HisH: CA2559_08991.
(6) D-erythro-1-(Imidazol-4-yl)glycerol 3-phosphate <=> 3-(Imidazol-4-yl)-2-oxopropyl phosphate. D-erythro-1-(Imidazol-4-yl)glycerol 3-phosphate <=> 3-(Imidazol-4-yl)-2-oxopropyl phosphate + H2O (R03457, EC 4.2.1.19). Catalysed by imidazoleglycerol-phosphate dehydratase / histidinol-phosphatase: CA2559_08996.
(7) 3-(Imidazol-4-yl)-2-oxopropyl phosphate <=> L-Histidinol phosphate. L-Histidinol phosphate + 2-Oxoglutarate <=> 3-(Imidazol-4-yl)-2-oxopropyl phosphate + L-Glutamate (R03243, EC 2.6.1.9). Catalysed by histidinol-phosphate aminotransferase: CA2559_09006.
(8) L-Histidinol phosphate <=> L-Histidinol. L-Histidinol phosphate + H2O <=> L-Histidinol + Orthophosphate (R03013, EC 3.1.3.15). Catalysed by imidazoleglycerol-phosphate dehydratase / histidinol-phosphatase: CA2559_08996.
(9) L-Histidinol <=> L-Histidinal. L-Histidinol + NAD+ <=> L-Histidinal + NADH + H+ (R03012, EC 1.1.1.23). Catalysed by histidinol dehydrogenase: CA2559_09011.
(10) L-Histidinal <=> L-Histidine. L-Histidinal + H2O + NAD+ <=> L-Histidine + NADH + H+ (R01163, EC 1.1.1.23). Catalysed by histidinol dehydrogenase: CA2559_09011.

[Heme biosynthesis, plants and bacteria, glutamate => heme (module M00121, complete in this genome)]
(1) L-Glutamate <=> L-Glutamyl-tRNA(Glu). tRNA(Glu) + L-Glutamate + ATP <=> L-Glutamyl-tRNA(Glu) + Diphosphate + AMP (R05578, EC 6.1.1.17). Catalysed by glutamyl-tRNA synthetase: CA2559_03370.
(2) L-Glutamyl-tRNA(Glu) <=> (S)-4-Amino-5-oxopentanoate. L-Glutamyl-tRNA(Glu) + NADPH + H+ <=> (S)-4-Amino-5-oxopentanoate + tRNA(Glu) + NADP+ (R04109, EC 1.2.1.70). Catalysed by glutamyl-tRNA reductase: CA2559_03645.
(3) (S)-4-Amino-5-oxopentanoate <=> 5-Aminolevulinate. 5-Aminolevulinate <=> (S)-4-Amino-5-oxopentanoate (R02272, EC 5.4.3.8). Catalysed by glutamate-1-semialdehyde 2,1-aminomutase: CA2559_00650.
(4) 5-Aminolevulinate <=> Porphobilinogen. 2 5-Aminolevulinate <=> Porphobilinogen + 2 H2O (R00036, EC 4.2.1.24). Catalysed by porphobilinogen synthase: CA2559_03605.
(5) Porphobilinogen <=> Hydroxymethylbilane. 4 Porphobilinogen + H2O <=> Hydroxymethylbilane + 4 Ammonia (R00084, EC 2.5.1.61). Catalysed by hydroxymethylbilane synthase: CA2559_03640.
(6) Hydroxymethylbilane <=> Uroporphyrinogen III. Hydroxymethylbilane <=> Uroporphyrinogen III + H2O (R03165, EC 4.2.1.75). Catalysed by uroporphyrinogen-III synthase: CA2559_01650, CA2559_03635.
(7) Uroporphyrinogen III <=> Coproporphyrinogen III. Uroporphyrinogen III <=> Coproporphyrinogen III + 4 CO2 (R03197, EC 4.1.1.37). Catalysed by uroporphyrinogen decarboxylase: CA2559_03630.
(8) Coproporphyrinogen III <=> Protoporphyrinogen IX. Coproporphyrinogen III + Oxygen <=> Protoporphyrinogen IX + 2 CO2 + 2 H2O (R03220, EC 1.3.3.3). Catalysed by coproporphyrinogen III oxidase: CA2559_03615.
(9) Protoporphyrinogen IX <=> Protoporphyrin. Protoporphyrinogen IX + 3 Acceptor <=> Protoporphyrin + 3 Reduced acceptor (R12605, EC 1.3.99.-). Catalysed by protoporphyrinogen IX oxidase: CA2559_03675.
(10) Protoporphyrin <=> Heme. Protoporphyrin + Fe2+ <=> Heme + 2 H+ (R00310, EC 4.98.1.1). Catalysed by protoporphyrin/coproporphyrin ferrochelatase: CA2559_03660.

[Lysine biosynthesis, DAP aminotransferase pathway, aspartate => lysine (module M00527, complete in this genome)]
(1) L-Aspartate <=> 4-Phospho-L-aspartate. ATP + L-Aspartate <=> ADP + 4-Phospho-L-aspartate (R00480, EC 2.7.2.4). Catalysed by aspartate kinase: CA2559_02310; bifunctional aspartokinase / homoserine dehydrogenase 1: CA2559_07425.
(2) 4-Phospho-L-aspartate <=> L-Aspartate 4-semialdehyde. L-Aspartate 4-semialdehyde + Orthophosphate + NADP+ <=> 4-Phospho-L-aspartate + NADPH + H+ (R02291, EC 1.2.1.11). Catalysed by aspartate-semialdehyde dehydrogenase: CA2559_02400.
(3) L-Aspartate 4-semialdehyde <=> (2S,4S)-4-Hydroxy-2,3,4,5-tetrahydrodipicolinate. L-Aspartate 4-semialdehyde + Pyruvate <=> (2S,4S)-4-Hydroxy-2,3,4,5-tetrahydrodipicolinate + H2O (R10147, EC 4.3.3.7). Catalysed by 4-hydroxy-tetrahydrodipicolinate synthase: CA2559_09438.
(4) (2S,4S)-4-Hydroxy-2,3,4,5-tetrahydrodipicolinate <=> 2,3,4,5-Tetrahydrodipicolinate. 2,3,4,5-Tetrahydrodipicolinate + NAD+ + H2O <=> (2S,4S)-4-Hydroxy-2,3,4,5-tetrahydrodipicolinate + NADH + H+ (R04198, EC 1.17.1.8). Catalysed by 4-hydroxy-tetrahydrodipicolinate reductase: CA2559_07100. Alternatively: 2,3,4,5-Tetrahydrodipicolinate + NADP+ + H2O <=> (2S,4S)-4-Hydroxy-2,3,4,5-tetrahydrodipicolinate + NADPH + H+ (R04199, EC 1.17.1.8). Catalysed by 4-hydroxy-tetrahydrodipicolinate reductase: CA2559_07100.
(5) 2,3,4,5-Tetrahydrodipicolinate <=> LL-2,6-Diaminoheptanedioate. LL-2,6-Diaminoheptanedioate + 2-Oxoglutarate <=> 2,3,4,5-Tetrahydrodipicolinate + L-Glutamate + H2O (R07613, EC 2.6.1.83). Catalysed by LL-diaminopimelate aminotransferase: CA2559_07380.
(6) LL-2,6-Diaminoheptanedioate <=> meso-2,6-Diaminoheptanedioate (R02735, EC 5.1.1.7). Catalysed by diaminopimelate epimerase: CA2559_12773.
(7) meso-2,6-Diaminoheptanedioate <=> L-Lysine. meso-2,6-Diaminoheptanedioate <=> L-Lysine + CO2 (R00451, EC 4.1.1.20). Catalysed by diaminopimelate decarboxylase: CA2559_08531, CA2559_11423.

[Deoxyribonucleotide biosynthesis, ADP/GDP/CDP/UDP => dATP/dGTP/dCTP/dUTP (module M00053, complete in this genome)]
(1) ADP <=> dADP. dADP + Thioredoxin disulfide + H2O <=> Thioredoxin + ADP (R02017, EC 1.17.4.1). Catalysed by ribonucleoside-diphosphate reductase alpha chain: CA2559_02080; ribonucleoside-diphosphate reductase beta chain: CA2559_02075.
(2) dADP <=> dATP. ATP + dADP <=> ADP + dATP (R01137, EC 2.7.4.6). Catalysed by nucleoside-diphosphate kinase: CA2559_10693.
(3) New starting compound: GDP <=> dGDP. dGDP + Thioredoxin disulfide + H2O <=> GDP + Thioredoxin (R02019, EC 1.17.4.1). Catalysed by ribonucleoside-diphosphate reductase alpha chain: CA2559_02080; ribonucleoside-diphosphate reductase beta chain: CA2559_02075.
(4) dGDP <=> dGTP. ATP + dGDP <=> ADP + dGTP (R01857, EC 2.7.4.6). Catalysed by nucleoside-diphosphate kinase: CA2559_10693.
(5) New starting compound: CDP <=> dCDP. dCDP + Thioredoxin disulfide + H2O <=> Thioredoxin + CDP (R02024, EC 1.17.4.1). Catalysed by ribonucleoside-diphosphate reductase alpha chain: CA2559_02080; ribonucleoside-diphosphate reductase beta chain: CA2559_02075.
(6) dCDP <=> dCTP. ATP + dCDP <=> ADP + dCTP (R02326, EC 2.7.4.6). Catalysed by nucleoside-diphosphate kinase: CA2559_10693.
(7) New starting compound: UDP <=> dUDP. dUDP + Thioredoxin disulfide + H2O <=> Thioredoxin + UDP (R02018, EC 1.17.4.1). Catalysed by ribonucleoside-diphosphate reductase alpha chain: CA2559_02080; ribonucleoside-diphosphate reductase beta chain: CA2559_02075.
(8) dUDP <=> dUTP. ATP + dUDP <=> ADP + dUTP (R02331, EC 2.7.4.6). Catalysed by nucleoside-diphosphate kinase: CA2559_10693.

[Gluconeogenesis, oxaloacetate => fructose-6P (module M00003, complete in this genome)]
(1) Oxaloacetate <=> Phosphoenolpyruvate. ATP + Oxaloacetate <=> ADP + Phosphoenolpyruvate + CO2 (R00341, EC 4.1.1.49). Catalysed by phosphoenolpyruvate carboxykinase (ATP): CA2559_01655.
(2) Phosphoenolpyruvate <=> 2-Phospho-D-glycerate. 2-Phospho-D-glycerate <=> Phosphoenolpyruvate + H2O (R00658, EC 4.2.1.11). Catalysed by enolase 1/2/3: CA2559_05865.
(3) 2-Phospho-D-glycerate <=> 3-Phospho-D-glycerate (R01518, EC 5.4.2.12). Catalysed by 2,3-bisphosphoglycerate-independent phosphoglycerate mutase: CA2559_12103.
(4) 3-Phospho-D-glycerate <=> 3-Phospho-D-glyceroyl phosphate. ATP + 3-Phospho-D-glycerate <=> ADP + 3-Phospho-D-glyceroyl phosphate (R01512, EC 2.7.2.3). Catalysed by phosphoglycerate kinase: CA2559_03315.
(5) 3-Phospho-D-glyceroyl phosphate <=> D-Glyceraldehyde 3-phosphate. D-Glyceraldehyde 3-phosphate + Orthophosphate + NAD+ <=> 3-Phospho-D-glyceroyl phosphate + NADH + H+ (R01061, EC 1.2.1.12). Catalysed by glyceraldehyde 3-phosphate dehydrogenase (phosphorylating): CA2559_05115, CA2559_07856, CA2559_12783.
(6) D-Glyceraldehyde 3-phosphate <=> Glycerone phosphate (R01015, EC 5.3.1.1). Catalysed by triosephosphate isomerase (TIM): CA2559_13483.
(7) Glycerone phosphate + D-Glyceraldehyde 3-phosphate <=> D-Fructose 1,6-bisphosphate. D-Fructose 1,6-bisphosphate <=> Glycerone phosphate + D-Glyceraldehyde 3-phosphate (R01068, EC 4.1.2.13). Catalysed by fructose-bisphosphate aldolase, class II: CA2559_12268.
(8) D-Fructose 1,6-bisphosphate <=> D-Fructose 6-phosphate. D-Fructose 1,6-bisphosphate + H2O <=> D-Fructose 6-phosphate + Orthophosphate (R00762, EC 3.1.3.11). Catalysed by fructose-1,6-bisphosphatase I: CA2559_02300.

[NAD biosynthesis, tryptophan => quinolinate => NAD (module M00912, complete in this genome)]
(1) L-Tryptophan <=> L-Formylkynurenine. L-Tryptophan + Oxygen <=> L-Formylkynurenine (R00678, EC 1.13.11.11). Catalysed by tryptophan 2,3-dioxygenase: CA2559_02610.
(2) L-Formylkynurenine <=> L-Kynurenine. L-Formylkynurenine + H2O <=> Formate + L-Kynurenine (R01959, EC 3.5.1.9). Catalysed by arylformamidase: CA2559_11953.
